De Novo Triacylglycerol Biosynthesis TG(22:5(7Z,10Z,13Z,16Z,19Z)/24:0/24:1(15Z)) (SMP0092413, PW093434)

Organism: Rattus norvegicus
Category: Metabolic

Description
A triglyceride (TG, triacylglycerol, TAG, or triacylglyceride) is an ester derived from glycerol and three fatty acids. Triglycerides are the main constituents of body fat in humans and other animals, as well as vegetable fat. They are also present in the blood to enable the bidirectional transference of adipose fat and blood glucose from the liver, and are a major component of human skin oils (Wikipedia). De novo biosynthesis of triglycerides is also known as the phosphatidic acid pathway, and it is mainly associated with the liver and adipose tissue. All membrane-localized enzymes are coloured dark green in the image. First, dihydroxyacetone phosphate (or glycerone phosphate) from glycolysis is used by the cytosolic enzyme glycerol-3-phosphate dehydrogenase [NAD(+)] to synthesize sn-glycerol 3-phosphate. Second, the mitochondrial outer membrane enzyme glycerol-3-phosphate acyltransferase esterifies an acyl-group to the sn-1 position of sn-glycerol 3-phosphate to form 1-acyl-sn-glycerol 3-phosphate (lysophosphatidic acid or LPA). The next three steps are localized to the endoplasmic reticulum membrane. The enzyme 1-acyl-sn-glycerol-3-phosphate acyltransferase converts LPA into phosphatidic acid (1,2-diacyl-sn-glycerol 3-phosphate) by esterifying an acyl-group to the sn-2 position of the glycerol backbone. Next, magnesium-dependent phosphatidate phosphatase catalyzes the conversion of phosphatidic acid into diacylglycerol. Last, the enzyme diacylglycerol O-acyltransferase synthesizes triacylglycerol from diacylglycerol and a fatty acyl-CoA.

Steps
1. NADH + Dihydroxyacetone phosphate + Hydrogen Ion => NAD + Glycerol 3-phosphate; catalysed by Glycerol-3-phosphate dehydrogenase [NAD(+)], cytoplasmic (Gpd1l)
2. Clupanodonoyl-CoA + Glycerol 3-phosphate => Coenzyme A + LPA(22:5(7Z,10Z,13Z,16Z,19Z)/0:0); catalysed by Glycerol-3-phosphate acyltransferase 2, mitochondrial (Gpat2)
3. Transport: LPA(22:5(7Z,10Z,13Z,16Z,19Z)/0:0) [Mitochondrial Outer Membrane] => LPA(22:5(7Z,10Z,13Z,16Z,19Z)/0:0) [Endoplasmic Reticulum Membrane]
4. Tetracosanoyl-CoA + LPA(22:5(7Z,10Z,13Z,16Z,19Z)/0:0) => Coenzyme A + PA(22:5(7Z,10Z,13Z,16Z,19Z)/24:0); catalysed by 1-acylglycerol-3-phosphate O-acyltransferase 1
5. Water + PA(22:5(7Z,10Z,13Z,16Z,19Z)/24:0) => Phosphate + DG(22:5(7Z,10Z,13Z,16Z,19Z)/24:0/0:0); catalysed by Lipin 2
6. Nervonoyl-CoA + DG(22:5(7Z,10Z,13Z,16Z,19Z)/24:0/0:0) => Coenzyme A + TG(22:5(7Z,10Z,13Z,16Z,19Z)/24:0/24:1(15Z)); catalysed by Diacylglycerol O-acyltransferase (Dgat1)

Linked pathways
Glycolysis via Dihydroxyacetone phosphate

Proteins
Glycerol-3-phosphate dehydrogenase [NAD(+)] (Gpd1l, D3ZAP9); Glycerol-3-phosphate acyltransferase 2, mitochondrial (Gpat2, D3ZI76); 1-acylglycerol-3-phosphate O-acyltransferase 1; Lipin 2; Diacylglycerol O-acyltransferase 1 (Dgat1, Q9ERM3)

Metabolites
Clupanodonoyl-CoA; Coenzyme A; DG(22:5(7Z,10Z,13Z,16Z,19Z)/24:0/0:0); Dihydroxyacetone phosphate; Glycerol 3-phosphate; Hydrogen Ion; LPA(22:5(7Z,10Z,13Z,16Z,19Z)/0:0); NAD; NADH; Nervonoyl-CoA; PA(22:5(7Z,10Z,13Z,16Z,19Z)/24:0); Phosphate; TG(22:5(7Z,10Z,13Z,16Z,19Z)/24:0/24:1(15Z)); Tetracosanoyl-CoA; Water